Organism: Bos taurus
Category: Metabolic

Description:
A triglyceride (TG, triacylglycerol, TAG, or triacylglyceride) is an ester derived from glycerol and three fatty acids. Triglycerides are the main constituents of body fat in humans and other animals, as well as vegetable fat. They are also present in the blood to enable the bidirectional transference of adipose fat and blood glucose from the liver, and are a major component of human skin oils (Wikipedia). De novo biosynthesis of triglycerides is also known as the phosphatidic acid pathway, and it is mainly associated with the liver and adipose tissue. All membrane-localized enzymes are coloured dark green in the image. First, dihydroxyacetone phosphate (or glycerone phosphate) from glycolysis is used by the cytosolic enzyme glycerol-3-phosphate dehydrogenase [NAD(+)] to synthesize sn-glycerol 3-phosphate. Second, the mitochondrial outer membrane enzyme glycerol-3-phosphate acyltransferase esterifies an acyl-group to the sn-1 position of sn-glycerol 3-phosphate to form 1-acyl-sn-glycerol 3-phosphate (lysophosphatidic acid or LPA). The next three steps are localized to the endoplasmic reticulum membrane. The enzyme 1-acyl-sn-glycerol-3-phosphate acyltransferase converts LPA into phosphatidic acid (1,2-diacyl-sn-glycerol 3-phosphate) by esterifying an acyl-group to the sn-2 position of the glycerol backbone. Next, magnesium-dependent phosphatidate phosphatase catalyzes the conversion of phosphatidic acid into diacylglycerol. Last, the enzyme diacylglycerol O-acyltransferase synthesizes triacylglycerol from diacylglycerol and a fatty acyl-CoA.

Reactions and transport:
1. NADH + Dihydroxyacetone phosphate + Hydrogen Ion => NAD + Glycerol 3-phosphate; catalysed by Glycerol-3-phosphate dehydrogenase [NAD(+)], cytoplasmic (GPD1)
2. Tetradecanoyl-CoA + Glycerol 3-phosphate => Coenzyme A + LPA(14:0/0:0); catalysed by Dihydroxyacetone phosphate acyltransferase (GNPAT)
3. Transport: LPA(14:0/0:0) [Mitochondrial Outer Membrane] => LPA(14:0/0:0) [Endoplasmic Reticulum Membrane]
4. Gondoyl-CoA + LPA(14:0/0:0) => Coenzyme A + PA(14:0/20:1(11Z)); catalysed by 1-acyl-sn-glycerol-3-phosphate acyltransferase alpha (AGPAT1)
5. Water + PA(14:0/20:1(11Z)) => DG(14:0/20:1(11Z)/0:0) + Phosphate; catalysed by Lipin 1 (LPIN1)
6. Osbondoyl-CoA + DG(14:0/20:1(11Z)/0:0) => Coenzyme A + TG(14:0/20:1(11Z)/22:5(4Z,7Z,10Z,13Z,16Z)); catalysed by Diacylglycerol O-acyltransferase 1 (DGAT1)

Linked pathways:
Glycolysis via Dihydroxyacetone phosphate

Proteins:
Glycerol-3-phosphate dehydrogenase [NAD(+)], cytoplasmic (GPD1, Q5EA88); Dihydroxyacetone phosphate acyltransferase (GNPAT, A4IF87); Lipin 1 (LPIN1, E1BPE8); Diacylglycerol O-acyltransferase 1 (DGAT1, Q8MK44); 1-acyl-sn-glycerol-3-phosphate acyltransferase alpha (AGPAT1, Q95JH2)

Metabolites:
Coenzyme A; DG(14:0/20:1(11Z)/0:0); Dihydroxyacetone phosphate; Glycerol 3-phosphate; Gondoyl-CoA; Hydrogen Ion; LPA(14:0/0:0); NAD; NADH; Osbondoyl-CoA; PA(14:0/20:1(11Z)); Phosphate; TG(14:0/20:1(11Z)/22:5(4Z,7Z,10Z,13Z,16Z)); Tetradecanoyl-CoA; Water

Pathway: De Novo Triacylglycerol Biosynthesis TG(14:0/20:1(11Z)/22:5(4Z,7Z,10Z,13Z,16Z)) (SMP0072962, PW073978)